One subsystem of NP_bin_8_pep (JianfengLiu1/Biohydrogen_GEMs_iMeta), a genome-scale metabolic model of an organism or community that the file does not name: 10 reactions and 8 genes.
The model file names no subsystems; reactions are grouped by the subsystem or pathway that their identifiers have in BiGG, VMH, KEGG or MetaCyc, so a group may be only a fragment of its pathway.

1. Glucose 6 phosphate isomerase, EC 5.1.3.15, 5.3.1.9
   D-Glucose 6-phosphate <=> Beta D glucose 6 phosphate  (cytosol)
   Genes: NP_bin_8_GM000630
   MetaNetX MNXR99909

2. Ribose-5-phosphate isomerase, EC 5.3.1.6
   Alpha-D-Ribose 5-phosphate <=> D-Ribulose 5-phosphate  (cytosol)
   Genes: NP_bin_8_GM000947
   MetaNetX MNXR104084

3. Ribulose 5-Phosphate 3-Epimerase
   2 D-Ribulose 5-phosphate <=> 2 D-Xylulose 5-phosphate  (cytosol)

4. Transketolase, EC 2.2.1.1
   Alpha-D-Ribose 5-phosphate + D-Xylulose 5-phosphate <=> Glyceraldehyde 3-phosphate + Sedoheptulose 7-phosphate  (cytosol)
   Genes: NP_bin_8_GM000358 or NP_bin_8_GM000359 or (NP_bin_8_GM000358 and NP_bin_8_GM000359)
   MetaNetX MNXR104868

5. Transaldolase, EC 2.2.1.2
   Glyceraldehyde 3-phosphate + Sedoheptulose 7-phosphate <=> D-Erythrose 4-phosphate + D-Fructose 6-phosphate  (cytosol)
   Genes: NP_bin_8_GM000274
   Rhea 17053, 17054; KEGG R01827; MetaNetX MNXR104715

6. Sedoheptulose 1,7-bisphosphate D-glyceraldehyde-3-phosphate-lyase, EC 4.1.2.13
   Sedoheptulose 1,7-bisphosphate <=> Dihydroxyacetone phosphate + D-Erythrose 4-phosphate  (cytosol)
   Genes: NP_bin_8_GM000114
   Rhea 30167, 30168; KEGG R01829; MetaNetX MNXR99461

7. Transketolase, EC 2.2.1.1
   D-Erythrose 4-phosphate + D-Xylulose 5-phosphate <=> D-Fructose 6-phosphate + Glyceraldehyde 3-phosphate  (cytosol)
   Genes: NP_bin_8_GM000358 or NP_bin_8_GM000359 or (NP_bin_8_GM000358 and NP_bin_8_GM000359)
   Rhea 27626, 27627; KEGG R01830; MetaNetX MNXR104869

8. Phosphofructokinase (s7p), EC 2.7.1.11
   ATP + Sedoheptulose 7-phosphate => ADP + H+ + Sedoheptulose 1,7-bisphosphate  (cytosol)
   Genes: NP_bin_8_GM000913
   Rhea 31443, 31444; KEGG R01843; MetaNetX MNXR102510

9. Sedoheptulose-bisphosphatase, EC 3.1.3.11, 3.1.3.37
   H2O + Sedoheptulose 1,7-bisphosphate => Phosphate + Sedoheptulose 7-phosphate  (cytosol)
   Genes: NP_bin_8_GM000422
   Rhea 17461, 17462; KEGG R01845; MetaNetX MNXR104279

10. Phosphogluconate dehydrogenase, EC 1.1.1.351, 1.1.1.44
   6-Phospho-D-gluconate + Nicotinamide adenine dinucleotide phosphate => CO2 + Nicotinamide adenine dinucleotide phosphate - reduced + D-Ribulose 5-phosphate  (cytosol)

Subsystem: Pentose phosphate pathway